# Biotin metabolism - Bifidobacterium dentium JCM 1195 = DSM 20436
KEGG pathway bdn00780
Organism: Bifidobacterium dentium JCM 1195 = DSM 20436 (Prokaryotes > Bacteria > Actinomycetota > Bifidobacterium)
Genes are placed on KEGG's reference pathway by orthology. The organism may not use every step.
Class: Metabolism > Metabolism of cofactors and vitamins

[Reactions]
- Biotin => Biotinyl-5'-AMP. ATP + Biotin <=> Diphosphate + Biotinyl-5'-AMP (R01074, EC 6.3.4.15). Catalysed by BirA family transcriptional regulator, biotin operon repressor / biotin---[acetyl-CoA-carboxylase] ligase: BBDE_0340.
- Biotinyl-5'-AMP => Holo-[carboxylase]. Biotinyl-5'-AMP + Apo-[carboxylase] <=> AMP + Holo-[carboxylase] (R05145, EC 6.3.4.15). Catalysed by BirA family transcriptional regulator, biotin operon repressor / biotin---[acetyl-CoA-carboxylase] ligase: BBDE_0340.
